Pathway: Biosynthesis of secondary metabolites - Kaistella jeonii (part 2 of 2)
KEGG pathway cjg01110
Organism: Kaistella jeonii (Prokaryotes > Bacteria > Bacteroidota > Kaistella)
Derived from the reference map by orthology, which does not show that the pathway is active here.

[Further reactions]
* L-Ornithine <=> D-Ornithine (R00672, EC 5.1.1.12). Catalysed by ornithine racemase: NCTC13459_00276.
* L-Arogenate <=> L-Phenylalanine. L-Arogenate <=> L-Phenylalanine + H2O + CO2 (R00691, EC 4.2.1.51). Catalysed by prephenate dehydratase: pheA.
* L-Histidine => Hercynine. L-Histidine + 3 S-Adenosyl-L-methionine + H+ <=> Hercynine + 3 S-Adenosyl-L-homocysteine (R01169, EC 2.1.1.44). Catalysed by L-histidine Nalpha-methyltransferase: egtD (NCTC13459_02067).
* trans,trans-Farnesyl diphosphate <=> di-trans,poly-cis-Undecaprenyl diphosphate. trans,trans-Farnesyl diphosphate + 8 Isopentenyl diphosphate <=> di-trans,poly-cis-Undecaprenyl diphosphate + 8 Diphosphate (R06447, EC 2.5.1.31). Catalysed by undecaprenyl diphosphate synthase: uppS (NCTC13459_02386).
* trans,trans-Farnesyl diphosphate <=> all-trans-Octaprenyl diphosphate. trans,trans-Farnesyl diphosphate + 5 Isopentenyl diphosphate <=> all-trans-Octaprenyl diphosphate + 5 Diphosphate (R09248, EC 2.5.1.90). Catalysed by octaprenyl-diphosphate synthase: hepT (NCTC13459_00564).
* Acyl-carrier protein + Malonyl-CoA <=> Malonyl-[acyl-carrier protein]. Malonyl-CoA + Acyl-carrier protein <=> CoA + Malonyl-[acyl-carrier protein] (R01626, EC 2.3.1.39). Catalysed by [acyl-carrier-protein] S-malonyltransferase: fabD (NCTC13459_01791).
* Acetyl-CoA <=> Malonyl-CoA. ATP + Acetyl-CoA + HCO3- <=> ADP + Orthophosphate + Malonyl-CoA (R00742, EC 6.4.1.2). Catalysed by acetyl-CoA carboxylase, biotin carboxylase subunit: accC (NCTC13459_01481); acetyl-CoA carboxylase carboxyl transferase subunit alpha: accA (NCTC13459_01474); acetyl-CoA carboxylase carboxyl transferase subunit beta: accD (NCTC13459_01957); acetyl-CoA carboxylase biotin carboxyl carrier protein: accB (NCTC13459_01482).
* Acetaldehyde <=> Acetate. Acetaldehyde + NAD+ + H2O <=> Acetate + NADH + H+ (R00710, EC 1.2.1.3). Catalysed by aldehyde dehydrogenase (NAD+): calB (NCTC13459_00161), aldA (NCTC13459_02815).
* Acetate <=> Acetyl-CoA. ATP + Acetate + CoA <=> AMP + Diphosphate + Acetyl-CoA (R00235, EC 6.2.1.1). Catalysed by acetyl-CoA synthetase: acsA_1 (NCTC13459_00420).
* Propanoyl-CoA + Acetyl-CoA <=> 2-Methylacetoacetyl-CoA. Propanoyl-CoA + Acetyl-CoA <=> CoA + 2-Methylacetoacetyl-CoA (R00927, EC 2.3.1.16). Catalysed by acetyl-CoA acyltransferase: thlA_1.
* cis-beta-D-Glucosyl-2-hydroxycinnamate <=> cis-2-Hydroxycinnamate. cis-beta-D-Glucosyl-2-hydroxycinnamate + H2O <=> cis-2-Hydroxycinnamate + D-Glucose (R04998, EC 3.2.1.21). Catalysed by beta-glucosidase: bglX (NCTC13459_00895).
* Malonyl-CoA <=> Dodecanoyl-[acyl-carrier protein]. Malonyl-CoA + Acetyl-CoA <=> Dodecanoyl-[acyl-carrier protein] (R11671). Catalysed by 3-oxoacyl-[acyl-carrier protein] reductase: fabG_2 (NCTC13459_00875), fabG_3 (NCTC13459_01816), fabG_4 (NCTC13459_02064); enoyl-[acyl-carrier protein] reductase I: fabI (NCTC13459_01892); [acyl-carrier-protein] S-malonyltransferase: fabD.
* L-Aspartate <=> Oxaloacetate. L-Aspartate + 2-Oxoglutarate <=> Oxaloacetate + L-Glutamate (R00355, EC 2.6.1.1). Catalysed by aspartate aminotransferase: NCTC13459_00637, NCTC13459_00773, aspC.
* Oxaloacetate <=> Phosphoenolpyruvate. ATP + Oxaloacetate <=> ADP + Phosphoenolpyruvate + CO2 (R00341, EC 4.1.1.49). Catalysed by phosphoenolpyruvate carboxykinase (ATP): pckA (NCTC13459_01789).
* Pyruvate <=> Phosphoenolpyruvate. ATP + Pyruvate <=> ADP + Phosphoenolpyruvate (R00200, EC 2.7.1.40). Catalysed by pyruvate kinase: pyk (NCTC13459_02475).
* Pyruvate <=> Acetyl-CoA. Pyruvate + CoA + NAD+ <=> Acetyl-CoA + CO2 + NADH + H+ (R00209, EC 1.2.1.104). Catalysed by pyruvate dehydrogenase E1 component subunit alpha: acoA (NCTC13459_00743); pyruvate dehydrogenase E1 component subunit beta: bfmBAB_2 (NCTC13459_01149); dihydrolipoyl dehydrogenase: lpd, NCTC13459_00971; pyruvate dehydrogenase E2 component (dihydrolipoyllysine-residue acetyltransferase): pdhC_1 (NCTC13459_00742).
* 3,4-Dihydroxy-L-phenylalanine <=> Dopamine. 3,4-Dihydroxy-L-phenylalanine <=> Dopamine + CO2 (R02080, EC 4.1.1.28). Catalysed by aromatic-L-amino-acid/L-tryptophan decarboxylase: ddc.
* L-Tyrosine <=> 3-(4-Hydroxyphenyl)pyruvate. L-Tyrosine + 2-Oxoglutarate <=> 3-(4-Hydroxyphenyl)pyruvate + L-Glutamate (R00734, EC 2.6.1.1, 2.6.1.9). Catalysed by aspartate aminotransferase: NCTC13459_00637, NCTC13459_00773, aspC; histidinol-phosphate aminotransferase: hisC.
* L-Tyrosine <=> Tyramine. L-Tyrosine <=> Tyramine + CO2 (R00736, EC 4.1.1.28). Catalysed by aromatic-L-amino-acid/L-tryptophan decarboxylase: ddc.
* all-trans-Neurosporene <=> beta-Zeacarotene (R04801, EC 5.5.1.19). Catalysed by lycopene beta-cyclase: NCTC13459_00489.
* Dimethylallyl diphosphate <=> tRNA containing 6-isopentenyladenosine. Dimethylallyl diphosphate + tRNA adenine <=> Diphosphate + tRNA containing 6-isopentenyladenosine (R01122, EC 2.5.1.75). Catalysed by tRNA dimethylallyltransferase: miaA (NCTC13459_02617).
* 2-Oxoglutarate <=> Succinyl-CoA. 2-Oxoglutarate + CoA + NAD+ <=> Succinyl-CoA + CO2 + NADH + H+ (R08549, EC 1.2.1.105). Catalysed by 2-oxoglutarate dehydrogenase E1 component: sucA (NCTC13459_00151); dihydrolipoyl dehydrogenase: lpd, NCTC13459_00971; 2-oxoglutarate dehydrogenase E2 component (dihydrolipoamide succinyltransferase): sucB (NCTC13459_00153), pdhC_2 (NCTC13459_00846).
* Uroporphyrinogen I <=> Coproporphyrinogen I. Uroporphyrinogen I <=> Coproporphyrinogen I + 4 CO2 (R04972, EC 4.1.1.37). Catalysed by uroporphyrinogen decarboxylase: hemE.
* Protoporphyrin <=> Magnesium protoporphyrin. ATP + Protoporphyrin + Magnesium cation + H2O <=> ADP + Orthophosphate + Magnesium protoporphyrin + 2 H+ (R03877, EC 6.6.1.1). Catalysed by magnesium chelatase subunit I: NCTC13459_01239.
* 3-Phospho-D-glycerate <=> 3-Phospho-D-glyceroyl phosphate. ATP + 3-Phospho-D-glycerate <=> ADP + 3-Phospho-D-glyceroyl phosphate (R01512, EC 2.7.2.3). Catalysed by phosphoglycerate kinase: pgk (NCTC13459_02053).
* 3-Phospho-D-glycerate <=> 3-Phosphonooxypyruvate. 3-Phospho-D-glycerate + NAD+ <=> 3-Phosphonooxypyruvate + NADH + H+ (R01513, EC 1.1.1.95). Catalysed by D-3-phosphoglycerate dehydrogenase / 2-oxoglutarate reductase: serA_1 (NCTC13459_00464), serA_2 (NCTC13459_02326), serA_3 (NCTC13459_03111).
* L-Serine <=> Pyruvate. L-Serine <=> Pyruvate + Ammonia (R00220, EC 4.3.1.17). Catalysed by L-serine dehydratase: tdcG (NCTC13459_00817).
* O-Phospho-L-serine <=> 3-Phosphonooxypyruvate. O-Phospho-L-serine + 2-Oxoglutarate <=> 3-Phosphonooxypyruvate + L-Glutamate (R04173, EC 2.6.1.52). Catalysed by phosphoserine aminotransferase: serC (NCTC13459_00465).
* L-Serine <=> L-Cysteine. L-Serine + Hydrogen sulfide <=> L-Cysteine + H2O (R00891, EC 4.2.1.22). Catalysed by cystathionine beta-synthase: cbs_1 (NCTC13459_00687), cbs_2 (NCTC13459_01129).
* L-Serine <=> L-Cystathionine. L-Serine + L-Homocysteine <=> L-Cystathionine + H2O (R01290, EC 4.2.1.22). Catalysed by cystathionine beta-synthase: cbs_1, cbs_2.
* L-Cystathionine <=> L-Cysteine. L-Cystathionine + H2O <=> L-Cysteine + Ammonia + 2-Oxobutanoate (R01001, EC 4.4.1.1). Catalysed by cystathionine gamma-lyase: metC (NCTC13459_01308).
* L-Homocysteine <=> L-Methionine. 5-Methyltetrahydrofolate + L-Homocysteine <=> Tetrahydrofolate + L-Methionine (R00946, EC 2.1.1.13). Catalysed by 5-methyltetrahydrofolate--homocysteine methyltransferase: metH_1 (NCTC13459_01665), metH_2 (NCTC13459_01667).
* 2-Oxo-5-methylthiopentanoic acid <=> Homomethionine. 2-Oxo-5-methylthiopentanoic acid + L-Amino acid <=> Homomethionine + 2-Oxo acid (R08622, EC 2.6.1.-). Catalysed by branched-chain amino acid aminotransferase: ilvE.
* 2-Phospho-D-glycerate <=> Phosphoenolpyruvate. 2-Phospho-D-glycerate <=> Phosphoenolpyruvate + H2O (R00658, EC 4.2.1.11). Catalysed by enolase 1/2/3: eno (NCTC13459_01598).
* 2-Phospho-D-glycerate <=> 3-Phospho-D-glycerate (R01518, EC 5.4.2.12). Catalysed by 2,3-bisphosphoglycerate-independent phosphoglycerate mutase: gpmI (NCTC13459_00660).
* Ammonia <=> L-Glutamine. L-Glutamine + H2O <=> L-Glutamate + Ammonia (R00256, EC 3.5.1.2, 6.3.5.5). Catalysed by glutaminase: glsA (NCTC13459_02123); carbamoyl-phosphate synthase large subunit: carB; carbamoyl-phosphate synthase small subunit: carA.
* L-Proline <=> (S)-1-Pyrroline-5-carboxylate. L-Proline + NAD+ <=> (S)-1-Pyrroline-5-carboxylate + NADH + H+ (R01248, EC 1.5.1.2). Catalysed by pyrroline-5-carboxylate reductase: proC (NCTC13459_01503).
* L-Proline <=> (S)-1-Pyrroline-5-carboxylate. L-Proline + NADP+ <=> (S)-1-Pyrroline-5-carboxylate + NADPH + H+ (R01251, EC 1.5.1.2). Catalysed by pyrroline-5-carboxylate reductase: proC.
* L-Proline <=> (S)-1-Pyrroline-5-carboxylate. L-Proline + Quinone <=> (S)-1-Pyrroline-5-carboxylate + Hydroquinone (R01253, EC 1.5.5.2). Catalysed by proline dehydrogenase: fadM (NCTC13459_00171).
* Links D-Glyceraldehyde and D-Glycerate. D-Glyceraldehyde + NAD+ + H2O <=> D-Glycerate + NADH + H+ (R01752, EC 1.2.1.3). Catalysed by aldehyde dehydrogenase (NAD+): calB, aldA.
* CDP-diacylglycerol <=> Phosphatidylserine. CDP-diacylglycerol + L-Serine <=> CMP + Phosphatidylserine (R01800, EC 2.7.8.8). Catalysed by CDP-diacylglycerol---serine O-phosphatidyltransferase: NCTC13459_01152.
* Phosphatidylserine <=> Phosphatidylethanolamine. Phosphatidylserine <=> Phosphatidylethanolamine + CO2 (R02055, EC 4.1.1.65). Catalysed by phosphatidylserine decarboxylase: NCTC13459_01927, psd (NCTC13459_02506).
* Phosphatidate <=> CDP-diacylglycerol. CTP + Phosphatidate <=> Diphosphate + CDP-diacylglycerol (R01799, EC 2.7.7.41). Catalysed by phosphatidate cytidylyltransferase: cdsA (NCTC13459_01926).
* Phosphatidate <=> 1-Acyl-sn-glycerol 3-phosphate. Phosphatidate + CoA <=> 1-Acyl-sn-glycerol 3-phosphate + Acyl-CoA (R02241, EC 2.3.1.51). Catalysed by 1-acyl-sn-glycerol-3-phosphate acyltransferase: plsC (NCTC13459_01455).
* 1,2-Diacyl-sn-glycerol <=> Phosphatidate. ATP + 1,2-Diacyl-sn-glycerol <=> ADP + Phosphatidate (R02240, EC 2.7.1.107). Catalysed by diacylglycerol kinase (ATP): dagK (NCTC13459_00525).
* ADP <=> ATP. ATP + NDP <=> ADP + Nucleoside triphosphate (R00331, EC 2.7.4.6). Catalysed by nucleoside-diphosphate kinase: ndk (NCTC13459_00623).
* L-Ornithine <=> L-Glutamate 5-semialdehyde. L-Ornithine + 2-Oxoglutarate <=> L-Glutamate 5-semialdehyde + L-Glutamate (R00667, EC 2.6.1.13). Catalysed by ornithine--oxo-acid transaminase: rocD (NCTC13459_01480).
* sn-Glycerol 3-phosphate <=> Glycerone phosphate. sn-Glycerol 3-phosphate + NAD+ <=> Glycerone phosphate + NADH + H+ (R00842, EC 1.1.1.94). Catalysed by glycerol-3-phosphate dehydrogenase (NAD(P)+): gpsA (NCTC13459_01033).
* sn-Glycerol 3-phosphate <=> Glycerone phosphate. sn-Glycerol 3-phosphate + NADP+ <=> Glycerone phosphate + NADPH + H+ (R00844, EC 1.1.1.94). Catalysed by glycerol-3-phosphate dehydrogenase (NAD(P)+): gpsA.
* D-Ribulose 5-phosphate <=> D-Xylulose 5-phosphate (R01529, EC 5.1.3.1). Catalysed by ribulose-phosphate 3-epimerase: rpe (NCTC13459_00625).
* 2-Polyprenyl-6-methoxy-1,4-benzoquinone <=> 2-Polyprenyl-3-methyl-6-methoxy-1,4-benzoquinone. 2-Polyprenyl-6-methoxy-1,4-benzoquinone + S-Adenosyl-L-methionine <=> 2-Polyprenyl-3-methyl-6-methoxy-1,4-benzoquinone + S-Adenosyl-L-homocysteine (R08774). Catalysed by demethylmenaquinone methyltransferase / 2-methoxy-6-polyprenyl-1,4-benzoquinol methylase: ubiE_2.
* D-Fructose 6-phosphate <=> D-Fructose 1,6-bisphosphate. ATP + D-Fructose 6-phosphate <=> ADP + D-Fructose 1,6-bisphosphate (R00756, EC 2.7.1.11). Catalysed by 6-phosphofructokinase 1: pfkA (NCTC13459_01163).
* D-Fructose 1,6-bisphosphate <=> Glycerone phosphate + D-Glyceraldehyde 3-phosphate (R01068, EC 4.1.2.13). Catalysed by fructose-bisphosphate aldolase, class I: fda (NCTC13459_02948); fructose-bisphosphate aldolase, class II: fbaA (NCTC13459_01958).
* D-Glyceraldehyde 3-phosphate <=> Glycerone phosphate (R01015, EC 5.3.1.1). Catalysed by triosephosphate isomerase (TIM): tpiA (NCTC13459_00807).
* D-Glyceraldehyde 3-phosphate <=> 3-Phospho-D-glyceroyl phosphate. D-Glyceraldehyde 3-phosphate + Orthophosphate + NAD+ <=> 3-Phospho-D-glyceroyl phosphate + NADH + H+ (R01061, EC 1.2.1.12). Catalysed by glyceraldehyde 3-phosphate dehydrogenase (phosphorylating): gapA (NCTC13459_01164).
* D-Glyceraldehyde 3-phosphate + D-Fructose 6-phosphate <=> D-Erythrose 4-phosphate + D-Xylulose 5-phosphate. D-Fructose 6-phosphate + D-Glyceraldehyde 3-phosphate <=> D-Erythrose 4-phosphate + D-Xylulose 5-phosphate (R01067, EC 2.2.1.1). Catalysed by transketolase: tkt_1 (NCTC13459_02954), dxs (NCTC13459_03064), tkt_2 (NCTC13459_03065).
* D-Glyceraldehyde 3-phosphate + Sedoheptulose 7-phosphate <=> D-Xylulose 5-phosphate + D-Ribose 5-phosphate. Sedoheptulose 7-phosphate + D-Glyceraldehyde 3-phosphate <=> D-Ribose 5-phosphate + D-Xylulose 5-phosphate (R01641, EC 2.2.1.1). Catalysed by transketolase: tkt_1, dxs, tkt_2.
* D-Ribose 5-phosphate <=> 5-Phospho-alpha-D-ribose 1-diphosphate. ATP + D-Ribose 5-phosphate <=> AMP + 5-Phospho-alpha-D-ribose 1-diphosphate (R01049, EC 2.7.6.1). Catalysed by ribose-phosphate pyrophosphokinase: prs (NCTC13459_02099).
* D-Ribose 5-phosphate <=> D-Ribulose 5-phosphate (R01056, EC 5.3.1.6). Catalysed by ribose 5-phosphate isomerase B: rpiB_1 (NCTC13459_02052), rpiB_2 (NCTC13459_02955).
* D-Glyceraldehyde 3-phosphate + Sedoheptulose 7-phosphate <=> D-Erythrose 4-phosphate + D-Fructose 6-phosphate. Sedoheptulose 7-phosphate + D-Glyceraldehyde 3-phosphate <=> D-Erythrose 4-phosphate + D-Fructose 6-phosphate (R08575, EC 2.2.1.2). Catalysed by transaldolase: tal_1 (NCTC13459_00412), tal_2 (NCTC13459_02956).
* D-Fructose 6-phosphate <=> D-Fructose 1,6-bisphosphate. D-Fructose 1,6-bisphosphate + H2O <=> D-Fructose 6-phosphate + Orthophosphate (R00762, EC 3.1.3.11). Catalysed by fructose-1,6-bisphosphatase I: fbp (NCTC13459_02773).
* 2-Oxoadipate <=> Glutaryl-CoA. 2-Oxoadipate + CoA + NAD+ <=> Glutaryl-CoA + CO2 + NADH + H+ (R01933, EC 1.2.1.-). Catalysed by dihydrolipoyl dehydrogenase: lpd, NCTC13459_00971; 2-oxoglutarate dehydrogenase E2 component (dihydrolipoamide succinyltransferase): sucB, pdhC_2.
* Glutaryl-CoA <=> Crotonoyl-CoA. Glutaryl-CoA + Electron-transferring flavoprotein <=> Crotonoyl-CoA + Reduced electron-transferring flavoprotein + CO2 (R02488, EC 1.3.8.6). Catalysed by glutaryl-CoA dehydrogenase: NCTC13459_00641.
* Indole <=> L-Tryptophan. L-Serine + Indole <=> L-Tryptophan + H2O (R00674, EC 4.2.1.20). Catalysed by tryptophan synthase alpha chain: trpA; tryptophan synthase beta chain: trpB.
* L-Arginine <=> Agmatine. L-Arginine <=> Agmatine + CO2 (R00566, EC 4.1.1.19). Catalysed by arginine decarboxylase: speA (NCTC13459_02527).
* Agmatine <=> Putrescine. Agmatine + H2O <=> Putrescine + Urea (R01157, EC 3.5.3.11). Catalysed by agmatinase: speB (NCTC13459_02531).
* Prephenate <=> 3-(4-Hydroxyphenyl)pyruvate. Prephenate + NAD+ <=> 3-(4-Hydroxyphenyl)pyruvate + CO2 + NADH + H+ (R01728, EC 1.3.1.12). Catalysed by prephenate dehydrogenase: tyrC (NCTC13459_00814).
* Isocitrate <=> Oxalosuccinate. Isocitrate + NADP+ <=> Oxalosuccinate + NADPH + H+ (R01899, EC 1.1.1.42). Catalysed by isocitrate dehydrogenase: icd_1 (NCTC13459_00384), icd_2 (NCTC13459_02606).
* Oxalosuccinate <=> 2-Oxoglutarate. Oxalosuccinate <=> 2-Oxoglutarate + CO2 (R00268, EC 1.1.1.42). Catalysed by isocitrate dehydrogenase: icd_1, icd_2.
* (S)-Malate <=> Oxaloacetate. (S)-Malate + Quinone <=> Oxaloacetate + Hydroquinone (R00361, EC 1.1.5.4). Catalysed by malate dehydrogenase (quinone): mqo (NCTC13459_01031).
* (S)-Malate <=> Fumarate. (S)-Malate <=> Fumarate + H2O (R01082, EC 4.2.1.2). Catalysed by fumarate hydratase, class II: fumC (NCTC13459_02222).
* D-Glucose 1-phosphate <=> alpha-D-Glucose 6-phosphate (R00959, EC 5.4.2.2). Catalysed by phosphoglucomutase: pgcA (NCTC13459_00776).
* alpha-D-Glucose 6-phosphate <=> beta-D-Glucose 6-phosphate (R02739, EC 5.3.1.9). Catalysed by glucose-6-phosphate isomerase: pgi_1 (NCTC13459_02290), pgi_2 (NCTC13459_02963).
* beta-D-Glucose 6-phosphate <=> D-Glucono-1,5-lactone 6-phosphate. beta-D-Glucose 6-phosphate + NADP+ <=> D-Glucono-1,5-lactone 6-phosphate + NADPH + H+ (R02736, EC 1.1.1.363, 1.1.1.49). Catalysed by glucose-6-phosphate 1-dehydrogenase: zwf (NCTC13459_02959).
* D-Glucono-1,5-lactone 6-phosphate <=> 6-Phospho-D-gluconate. D-Glucono-1,5-lactone 6-phosphate + H2O <=> 6-Phospho-D-gluconate (R02035, EC 3.1.1.31). Catalysed by 6-phosphogluconolactonase: pgl (NCTC13459_02960).
* 6-Phospho-D-gluconate <=> D-Ribulose 5-phosphate. 6-Phospho-D-gluconate + NADP+ <=> D-Ribulose 5-phosphate + CO2 + NADPH + H+ (R01528, EC 1.1.1.44). Catalysed by 6-phosphogluconate dehydrogenase: yqjI (NCTC13459_02958).
* 6-Phospho-D-gluconate <=> D-Ribulose 5-phosphate. 6-Phospho-D-gluconate + NAD+ <=> D-Ribulose 5-phosphate + CO2 + NADH + H+ (R10221, EC 1.1.1.343). Catalysed by 6-phosphogluconate dehydrogenase: yqjI.
* beta-D-Glucose 6-phosphate <=> D-Glucono-1,5-lactone 6-phosphate. beta-D-Glucose 6-phosphate + NAD+ <=> D-Glucono-1,5-lactone 6-phosphate + NADH + H+ (R10907, EC 1.1.1.363). Catalysed by glucose-6-phosphate 1-dehydrogenase: zwf.
* alpha-D-Glucose 6-phosphate <=> beta-D-Fructose 6-phosphate (R02740, EC 5.3.1.9). Catalysed by glucose-6-phosphate isomerase: pgi_1, pgi_2.
* alpha-D-Glucose 6-phosphate <=> D-Fructose 6-phosphate (R13199, EC 5.3.1.9). Catalysed by glucose-6-phosphate isomerase: pgi_1, pgi_2.
* D-Glucose 1-phosphate <=> D-Glucose 6-phosphate (R08639, EC 5.4.2.2). Catalysed by phosphoglucomutase: pgcA.
* D-Glucose 6-phosphate <=> D-Glucose. ATP + D-Glucose <=> ADP + D-Glucose 6-phosphate (R00299, EC 2.7.1.2). Catalysed by glucokinase: glk_1 (NCTC13459_00821), glk_2 (NCTC13459_02964); glucokinase: glcK (NCTC13459_01975).
* D-Glucose 6-phosphate <=> D-Fructose 6-phosphate (R00771, EC 5.3.1.9). Catalysed by glucose-6-phosphate isomerase: pgi_1, pgi_2.
* Starch <=> D-Glucose 1-phosphate. Starch + Orthophosphate <=> Amylose + D-Glucose 1-phosphate (R02111, EC 2.4.1.1). Catalysed by glycogen phosphorylase: NCTC13459_01022; 4-alpha-glucanotransferase: malQ (NCTC13459_02554).
* Starch <=> Maltose + Dextrin. Starch <=> Dextrin + Maltose (R02112, EC 3.2.1.1). Catalysed by alpha-amylase: malS (NCTC13459_00105), NCTC13459_01295, amyS (NCTC13459_01523).
* Maltodextrin <=> Maltose. Maltodextrin + H2O <=> Maltose (R11262, EC 3.2.1.1). Catalysed by alpha-amylase: malS, NCTC13459_01295, amyS.
* L-Homoserine <=> O-Succinyl-L-homoserine. Succinyl-CoA + L-Homoserine <=> CoA + O-Succinyl-L-homoserine (R01777, EC 2.3.1.46). Catalysed by homoserine O-acetyltransferase/O-succinyltransferase: metX (NCTC13459_01670).
* Succinate <=> Succinyl-CoA. ATP + Succinate + CoA <=> ADP + Orthophosphate + Succinyl-CoA (R00405, EC 6.2.1.5). Catalysed by succinyl-CoA synthetase alpha subunit: sucD (NCTC13459_02753); succinyl-CoA synthetase beta subunit: sucC (NCTC13459_02510).
* Succinate <=> Fumarate. Quinone + Succinate <=> Hydroquinone + Fumarate (R02164, EC 1.3.5.1). Catalysed by succinate dehydrogenase flavoprotein subunit: frdA (NCTC13459_01578); succinate dehydrogenase iron-sulfur subunit: frdB (NCTC13459_01577); succinate dehydrogenase cytochrome b subunit: NCTC13459_01579.
* L-Threonine <=> Glycine. L-Threonine <=> Glycine + Acetaldehyde (R00751, EC 4.1.2.48). Catalysed by threonine aldolase: ltaE (NCTC13459_01893).
* Links Echinenone and 3'-Hydroxyechinenone. Echinenone + 2 Reduced ferredoxin + H+ + Oxygen <=> 3'-Hydroxyechinenone + 2 Oxidized ferredoxin + H2O (R07561, EC 1.14.15.24). Catalysed by beta-carotene 3-hydroxylase: NCTC13459_00882.
* Links 3'-Hydroxyechinenone and Adonixanthin. 3'-Hydroxyechinenone + 2 Reduced ferredoxin + H+ + Oxygen <=> Adonixanthin + 2 Oxidized ferredoxin + H2O (R07569, EC 1.14.15.24). Catalysed by beta-carotene 3-hydroxylase: NCTC13459_00882.
* Echinenone <=> 3-Hydroxyechinenone. Echinenone + 2 Reduced ferredoxin + H+ + Oxygen <=> 3-Hydroxyechinenone + 2 Oxidized ferredoxin + H2O (R07562, EC 1.14.15.24). Catalysed by beta-carotene 3-hydroxylase: NCTC13459_00882.
* 3-Hydroxyechinenone <=> Adonixanthin. 3-Hydroxyechinenone + 2 Reduced ferredoxin + H+ + Oxygen <=> Adonixanthin + 2 Oxidized ferredoxin + H2O (R07570, EC 1.14.15.24). Catalysed by beta-carotene 3-hydroxylase: NCTC13459_00882.
* Penicillin <=> Penicilloic acid. Penicillin + H2O <=> Penicilloic acid (R06363, EC 3.5.2.6). Catalysed by beta-lactamase class A: per1 (NCTC13459_00315).
* Fe-coproporphyrin III <=> Coproporphyrin III. Fe-coproporphyrin III + 2 H+ <=> Coproporphyrin III + Fe2+ (R11329, EC 4.99.1.9). Catalysed by protoporphyrin/coproporphyrin ferrochelatase: hemH.
* Aminofructose 6-phosphate <=> Iminoerythrose 4-phosphate. Aminofructose 6-phosphate + D-Ribose 5-phosphate <=> Iminoerythrose 4-phosphate + Sedoheptulose 7-phosphate (R06590, EC 2.2.1.1). Catalysed by transketolase: tkt_1, dxs, tkt_2.
* AMP <=> ADP. ATP + AMP <=> 2 ADP (R00127, EC 2.7.4.3). Catalysed by adenylate kinase: adk (NCTC13459_00124).
* IMP <=> 1-(5'-Phosphoribosyl)-5-formamido-4-imidazolecarboxamide. IMP + H2O <=> 1-(5'-Phosphoribosyl)-5-formamido-4-imidazolecarboxamide (R01127, EC 3.5.4.10). Catalysed by phosphoribosylaminoimidazolecarboxamide formyltransferase / IMP cyclohydrolase: purH (NCTC13459_00022).
* IMP <=> Xanthosine 5'-phosphate. IMP + NAD+ + H2O <=> Xanthosine 5'-phosphate + NADH + H+ (R01130, EC 1.1.1.205). Catalysed by IMP dehydrogenase: guaB (NCTC13459_01545).
* Xanthosine 5'-phosphate <=> Xanthine. Xanthosine 5'-phosphate + Diphosphate <=> Xanthine + 5-Phospho-alpha-D-ribose 1-diphosphate (R02142, EC 2.4.2.8). Catalysed by hypoxanthine phosphoribosyltransferase: hpt (NCTC13459_00125).
* Xanthosine 5'-phosphate <=> Xanthosine. Xanthosine 5'-phosphate + H2O <=> Xanthosine + Orthophosphate (R02719, EC 3.1.3.5). Catalysed by 5'-nucleotidase: yfkN_2 (NCTC13459_02909); 5'/3'-nucleotidase: surE (NCTC13459_02070).
* Xanthosine <=> Xanthine. Xanthosine + Orthophosphate <=> Xanthine + alpha-D-Ribose 1-phosphate (R02297, EC 2.4.2.1). Catalysed by purine-nucleoside phosphorylase: punA (NCTC13459_01520); purine-nucleoside phosphorylase: deoD (NCTC13459_02407).
* L-Asparagine <=> L-Aspartate. L-Asparagine + H2O <=> L-Aspartate + Ammonia (R00485, EC 3.5.1.1). Catalysed by L-asparaginase: ansB (NCTC13459_00830), ansA (NCTC13459_03043); L-asparaginase / beta-aspartyl-peptidase: NCTC13459_00616, iaaA (NCTC13459_00810).
* Sulfate <=> Adenylyl sulfate. ATP + Sulfate <=> Diphosphate + Adenylyl sulfate (R00529, EC 2.7.7.4). Catalysed by sulfate adenylyltransferase subunit 1: cysNC (NCTC13459_00177); sulfate adenylyltransferase subunit 2: cysD (NCTC13459_00178).
* L-Asparagine <=> L-Aspartate. ATP + L-Aspartate + L-Glutamine + H2O <=> AMP + Diphosphate + L-Asparagine + L-Glutamate (R00578, EC 6.3.5.4). Catalysed by asparagine synthase (glutamine-hydrolysing): asnB_1 (NCTC13459_01811), asnB_2 (NCTC13459_02304), asnB_3 (NCTC13459_03083).
* Ethanol <=> Acetaldehyde. Ethanol + NADP+ <=> Acetaldehyde + NADPH + H+ (R00746, EC 1.1.1.2). Catalysed by alcohol dehydrogenase (NADP+): adhC2 (NCTC13459_01524).
* 5-Phosphoribosylamine <=> 5-Phospho-alpha-D-ribose 1-diphosphate. 5-Phosphoribosylamine + Diphosphate + L-Glutamate <=> L-Glutamine + 5-Phospho-alpha-D-ribose 1-diphosphate + H2O (R01072, EC 2.4.2.14). Catalysed by amidophosphoribosyltransferase: purF (NCTC13459_00168).
* L-Leucine <=> 4-Methyl-2-oxopentanoate. L-Leucine + 2-Oxoglutarate <=> 4-Methyl-2-oxopentanoate + L-Glutamate (R01090, EC 2.6.1.42). Catalysed by branched-chain amino acid aminotransferase: ilvE.
* beta-D-Glucose <=> beta-D-Glucose 6-phosphate. ATP + beta-D-Glucose <=> ADP + beta-D-Glucose 6-phosphate (R01600, EC 2.7.1.2). Catalysed by glucokinase: glk_1, glk_2; glucokinase: glcK.
* alpha-D-Glucose <=> alpha-D-Glucose 6-phosphate. ATP + alpha-D-Glucose <=> ADP + alpha-D-Glucose 6-phosphate (R01786, EC 2.7.1.2). Catalysed by glucokinase: glk_1, glk_2; glucokinase: glcK.
* (S)-3-Hydroxybutanoyl-CoA <=> Acetoacetyl-CoA. (S)-3-Hydroxybutanoyl-CoA + NAD+ <=> Acetoacetyl-CoA + NADH + H+ (R01975, EC 1.1.1.35). Catalysed by 3-hydroxyacyl-CoA dehydrogenase: fadB2 (NCTC13459_00990).
* N-Acetylornithine <=> N-Acetyl-L-glutamate 5-semialdehyde. N-Acetylornithine + 2-Oxoglutarate <=> N-Acetyl-L-glutamate 5-semialdehyde + L-Glutamate (R02283, EC 2.6.1.11). Catalysed by acetylornithine/N-succinyldiaminopimelate aminotransferase: argD (NCTC13459_01144).
* Prunasin <=> Mandelonitrile. Prunasin + H2O <=> Mandelonitrile + D-Glucose (R02558, EC 3.2.1.21). Catalysed by beta-glucosidase: bglX.
* Prunasin <=> Amygdalin. Prunasin + D-Glucose <=> Amygdalin + H2O (R02985, EC 3.2.1.21). Catalysed by beta-glucosidase: bglX.
* (S)-3-Hydroxybutanoyl-CoA <=> Crotonoyl-CoA. (S)-3-Hydroxybutanoyl-CoA <=> Crotonoyl-CoA + H2O (R03026, EC 4.2.1.150). Catalysed by short-chain-enoyl-CoA hydratase: echA8_2 (NCTC13459_02349).
* 5-Phosphoribosylamine <=> 5'-Phosphoribosylglycinamide. ATP + 5-Phosphoribosylamine + Glycine <=> ADP + Orthophosphate + 5'-Phosphoribosylglycinamide (R04144, EC 6.3.4.13). Catalysed by phosphoribosylamine---glycine ligase: purD (NCTC13459_00023).
* 5'-Phosphoribosylglycinamide <=> 5'-Phosphoribosyl-N-formylglycinamide. 10-Formyltetrahydrofolate + 5'-Phosphoribosylglycinamide <=> Tetrahydrofolate + 5'-Phosphoribosyl-N-formylglycinamide (R04325, EC 2.1.2.2). Catalysed by phosphoribosylglycinamide formyltransferase 1: purN (NCTC13459_00021).
* 5'-Phosphoribosyl-N-formylglycinamide <=> 2-(Formamido)-N1-(5'-phosphoribosyl)acetamidine. ATP + 5'-Phosphoribosyl-N-formylglycinamide + L-Glutamine + H2O <=> ADP + Orthophosphate + 2-(Formamido)-N1-(5'-phosphoribosyl)acetamidine + L-Glutamate (R04463, EC 6.3.5.3). Catalysed by phosphoribosylformylglycinamidine synthase: purL (NCTC13459_00164).
* 2-(Formamido)-N1-(5'-phosphoribosyl)acetamidine <=> Aminoimidazole ribotide. ATP + 2-(Formamido)-N1-(5'-phosphoribosyl)acetamidine <=> ADP + Orthophosphate + Aminoimidazole ribotide (R04208, EC 6.3.3.1). Catalysed by phosphoribosylformylglycinamidine cyclo-ligase: purM (NCTC13459_00020).
* Aminoimidazole ribotide <=> 5-Carboxyamino-1-(5-phospho-D-ribosyl)imidazole. ATP + Aminoimidazole ribotide + HCO3- <=> ADP + Orthophosphate + 5-Carboxyamino-1-(5-phospho-D-ribosyl)imidazole (R07404, EC 6.3.4.18). Catalysed by 5-(carboxyamino)imidazole ribonucleotide synthase: purK (NCTC13459_01278).
* 5-Carboxyamino-1-(5-phospho-D-ribosyl)imidazole <=> 1-(5-Phospho-D-ribosyl)-5-amino-4-imidazolecarboxylate (R07405, EC 5.4.99.18). Catalysed by 5-(carboxyamino)imidazole ribonucleotide mutase: purE (NCTC13459_01273).
* 1-(5-Phospho-D-ribosyl)-5-amino-4-imidazolecarboxylate <=> 1-(5'-Phosphoribosyl)-5-amino-4-(N-succinocarboxamide)-imidazole. ATP + 1-(5-Phospho-D-ribosyl)-5-amino-4-imidazolecarboxylate + L-Aspartate <=> ADP + Orthophosphate + 1-(5'-Phosphoribosyl)-5-amino-4-(N-succinocarboxamide)-imidazole (R04591, EC 6.3.2.6). Catalysed by phosphoribosylaminoimidazole-succinocarboxamide synthase: purC (NCTC13459_00167).
* 1-(5'-Phosphoribosyl)-5-amino-4-(N-succinocarboxamide)-imidazole <=> 1-(5'-Phosphoribosyl)-5-amino-4-imidazolecarboxamide. 1-(5'-Phosphoribosyl)-5-amino-4-(N-succinocarboxamide)-imidazole <=> Fumarate + 1-(5'-Phosphoribosyl)-5-amino-4-imidazolecarboxamide (R04559, EC 4.3.2.2). Catalysed by adenylosuccinate lyase: purB (NCTC13459_00163).
* 1-(5'-Phosphoribosyl)-5-amino-4-imidazolecarboxamide <=> 1-(5'-Phosphoribosyl)-5-formamido-4-imidazolecarboxamide. 10-Formyltetrahydrofolate + 1-(5'-Phosphoribosyl)-5-amino-4-imidazolecarboxamide <=> Tetrahydrofolate + 1-(5'-Phosphoribosyl)-5-formamido-4-imidazolecarboxamide (R04560, EC 2.1.2.3). Catalysed by phosphoribosylaminoimidazolecarboxamide formyltransferase / IMP cyclohydrolase: purH.
* (2S,3S)-3-Hydroxy-2-methylbutanoyl-CoA <=> 2-Methylacetoacetyl-CoA. (2S,3S)-3-Hydroxy-2-methylbutanoyl-CoA + NAD+ <=> 2-Methylacetoacetyl-CoA + NADH + H+ (R04203, EC 1.1.1.35). Catalysed by 3-hydroxyacyl-CoA dehydrogenase: fadB2.
* 2-Octaprenyl-6-methoxy-1,4-benzoquinone <=> 2-Octaprenyl-3-methyl-6-methoxy-1,4-benzoquinone. 2-Octaprenyl-6-methoxy-1,4-benzoquinone + S-Adenosyl-L-methionine <=> 2-Octaprenyl-3-methyl-6-methoxy-1,4-benzoquinone + S-Adenosyl-L-homocysteine (R04990). Catalysed by demethylmenaquinone methyltransferase / 2-methoxy-6-polyprenyl-1,4-benzoquinol methylase: ubiE_2.
* Lathosterol <=> 7-Dehydrocholesterol. Lathosterol + 2 Ferrocytochrome b5 + Oxygen + 2 H+ <=> 7-Dehydrocholesterol + 2 Ferricytochrome b5 + 2 H2O (R07215, EC 1.14.19.20). Catalysed by Delta7-sterol 5-desaturase: NCTC13459_01254.
* dTDP-6-deoxy-beta-L-talose <=> dTDP-L-rhamnose (R10279, EC 5.1.3.25). Catalysed by dTDP-L-rhamnose 4-epimerase: strE (NCTC13459_00930).
* (S)-3-Methyl-2-oxopentanoic acid + Enzyme N6-(lipoyl)lysine <=> [Dihydrolipoyllysine-residue (2-methylpropanoyl)transferase] S-(2-methylbutanoyl)dihydrolipoyllysine + CO2 (R04225, EC 1.2.4.4). Catalysed by 2-oxoisovalerate dehydrogenase E1 component: bfmBAB_1 (NCTC13459_00593).
* Prephytoene diphosphate <=> all-trans-Phytoene + Diphosphate (R07270, EC 2.5.1.32). Catalysed by 15-cis-phytoene synthase: crtM.
* Episterol + 2 Ferrocytochrome b5 + Oxygen + 2 H+ <=> 5,7,24(28)-Ergostatrienol + 2 Ferricytochrome b5 + 2 H2O (R07505). Catalysed by Delta7-sterol 5-desaturase: NCTC13459_01254.
* Enzyme N6-(dihydrolipoyl)lysine + NAD+ <=> Enzyme N6-(lipoyl)lysine + NADH + H+ (R07618, EC 1.8.1.4). Catalysed by dihydrolipoyl dehydrogenase: lpd, NCTC13459_00971.

[Other genes on the map]
* ppdK_1 (NCTC13459_00614): Pyruvate, phosphate dikinase [K01006; EC 2.7.9.1]

[Modules complete in this genome]
* Cysteine biosynthesis, serine => cysteine (M00021)
* Tryptophan biosynthesis, chorismate => tryptophan (M00023)
* C10-C20 isoprenoid biosynthesis, bacteria (M00364)
* Histidine biosynthesis, PRPP => histidine (M00026)
* Glyoxylate cycle (M00012)
* Heme biosynthesis, plants and bacteria, glutamate => heme (M00121)
* Lycopene biosynthesis, geranylgeranyl-PP => lycopene (M00097)
* dTDP-L-Rha biosynthesis, Glc-1P => dTDP-L-Rha (M00793)
* Zeaxanthin biosynthesis, lycopene => beta-carotene => zeaxanthin (M01045)
